Fatty acid oxidation in Bacillus infantis NRRL B-14911
Subsystem of AGORA 1.03 Bacillus infantis NRRL B-14911, a genome-scale metabolic model of Bacillus infantis NRRL B-14911. It holds 8 reactions and 10 genes.

reaction | equation | compartment | EC | gene rule | PMID
acetyl-CoA C-acyltransferase (butanoyl-CoA) (r) | Acetyl-CoA + Butanoyl-CoA <=> 3-Oxohexanoyl-CoA + CoA | cytosol | 2.3.1.16, 2.3.1.9 | g.210869.CDS.4491 or (g.210869.CDS.2262 or g.210869.CDS.3774 or g.210869.CDS.2343 or g.210869.CDS.4617 or g.210869.CDS.1345) or (g.210869.CDS.2343 or g.210869.CDS.4617 or g.210869.CDS.2262 or g.210869.CDS.3774 or g.210869.CDS.1345) | -
acetyl-CoA C-acyltransferase (hexanoyl-CoA) (r) | Acetyl-CoA + Hexanoyl-CoA (n-C6:0CoA) <=> 3-Oxooctanoyl-CoA + CoA | cytosol | 2.3.1.9 | g.210869.CDS.4491 or (g.210869.CDS.2262 or g.210869.CDS.3774 or g.210869.CDS.2343 or g.210869.CDS.4617 or g.210869.CDS.1345) | -
acetyl-CoA C-acyltransferase (octanoyl-CoA) (r) | Acetyl-CoA + Octanoyl-CoA (n-C8:0CoA) <=> 3-Oxodecanoyl-CoA + CoA | cytosol | 2.3.1.16, 2.3.1.9 | g.210869.CDS.4491 or (g.210869.CDS.1345 or g.210869.CDS.2343 or g.210869.CDS.4617 or g.210869.CDS.3774 or g.210869.CDS.2262) | -
acetyl-CoA C-acyltransferase (decanoyl-CoA) (r) | Acetyl-CoA + Decanoyl-CoA (n-C10:0CoA) <=> 3-Oxododecanoyl-CoA + CoA | cytosol | 2.3.1.9 | g.210869.CDS.4491 or (g.210869.CDS.1345 or g.210869.CDS.2262 or g.210869.CDS.3774 or g.210869.CDS.2343 or g.210869.CDS.4617) | -
acetyl-CoA C-acyltransferase (dodecanoyl-CoA) (r) | Acetyl-CoA + Dodecanoyl-CoA (n-C12:0CoA) <=> 3-Oxotetradecanoyl-CoA + CoA | cytosol | 2.3.1.16, 2.3.1.9 | g.210869.CDS.4491 or (g.210869.CDS.1345 or g.210869.CDS.2343 or g.210869.CDS.4617 or g.210869.CDS.3774 or g.210869.CDS.2262) | -
acetyl-CoA C-acyltransferase (tetradecanoyl-CoA) (r) | Acetyl-CoA + Tetradecanoyl-CoA (n-C14:0CoA) <=> 3-oxopalmitoyl-CoA(4-) + CoA | cytosol | 2.3.1.155, 2.3.1.16, 2.3.1.9 | g.210869.CDS.4491 or (g.210869.CDS.1345 or g.210869.CDS.4617 or g.210869.CDS.2343 or g.210869.CDS.2262 or g.210869.CDS.3774) | -
Acetyl Coenzyme A Acp Transacylase | acyl carrier protein + Acetyl-CoA <=> Acetyl-ACP + CoA | cytosol | 2.3.1.-, 2.3.1.179, 2.3.1.180 | g.210869.CDS.1114 and (g.210869.CDS.1017 or g.210869.CDS.1671) | -
Malonyl Coenzyme A-Acp Transacylase | acyl carrier protein + Malonyl-CoA <=> CoA + Malonyl-[acyl-carrier protein] | cytosol | 2.3.1.-, 2.3.1.0, 2.3.1.39 | g.210869.CDS.1688 | -

Genes: g.210869.CDS.4491, g.210869.CDS.2262, g.210869.CDS.3774, g.210869.CDS.2343, g.210869.CDS.4617, g.210869.CDS.1345, g.210869.CDS.1114, g.210869.CDS.1017, g.210869.CDS.1671, g.210869.CDS.1688